# Carbon metabolism - Clinocottus analis (woolly sculpin)
KEGG pathway cana01200
Organism: Clinocottus analis (woolly sculpin) (Eukaryotes > Animals > Fishes > other Teleostei)
Derived from the reference map by orthology, which does not show that the pathway is active here.
Class: Pathway map

Carbon metabolism is the most basic aspect of life. This map presents an overall view of central carbon metabolism, where the number of carbons is shown for each compound denoted by a circle, excluding a cofactor (CoA, CoM, THF, or THMPT) that is replaced by an asterisk. The map contains carbon utilization pathways of glycolysis (map00010), pentose phosphate pathway (map00030), and citrate cycle (map00020), and six known carbon fixation pathways (map00710 and map00720) as well as some pathways of methane metabolism (map00680). The six carbon fixation pathways are: (1) reductive pentose phosphate cycle (Calvin cycle) in plants and cyanobacteria that perform oxygenic photosynthesis, (2) reductive citrate cycle in photosynthetic green sulfur bacteria and some chemolithoautotrophs, (3) 3-hydroxypropionate bi-cycle in photosynthetic green nonsulfur bacteria, two variants of 4-hydroxybutyrate pathways in Crenarchaeota called (4) hydroxypropionate-hydroxybutyrate cycle and (5) dicarboxylate-hydroxybutyrate cycle, and (6) reductive acetyl-CoA pathway in methanogenic bacteria.

## Glycolysis (Embden-Meyerhof pathway), glucose => pyruvate (module M00001, complete in this genome)
1) alpha-D-Glucose => alpha-D-Glucose 6-phosphate. ATP + alpha-D-Glucose <=> ADP + alpha-D-Glucose 6-phosphate (R01786, EC 2.7.1.1, 2.7.1.2). Catalysed by hexokinase: 137791883, 137791969, 137798789, 137802220, hk2 (137805003); glucokinase: gck (137805312). Alternatively: alpha-D-Glucose + ADP <=> alpha-D-Glucose 6-phosphate + AMP (R09085, EC 2.7.1.147). Catalysed by ADP-dependent glucokinase: adpgk2 (137794559), adpgk (137804509).
2) alpha-D-Glucose 6-phosphate <=> D-Fructose 6-phosphate (R13199, EC 5.3.1.9). Catalysed by glucose-6-phosphate isomerase: gpib (137786884), gpia (137799700).
3) D-Fructose 6-phosphate => D-Fructose 1,6-bisphosphate. ATP + D-Fructose 6-phosphate <=> ADP + D-Fructose 1,6-bisphosphate (R00756, EC 2.7.1.11). Catalysed by 6-phosphofructokinase 1: 137779225, pfkla (137782648), pfkpa (137788465), pfkmb (137795872), pfkma (137800690).
4) D-Fructose 1,6-bisphosphate <=> Glycerone phosphate + D-Glyceraldehyde 3-phosphate (R01068, EC 4.1.2.13). Catalysed by fructose-bisphosphate aldolase, class I: aldob (137788542), aldoab (137789490), aldoca (137790304), 137799043, aldocb (137802251).
5) Glycerone phosphate <=> D-Glyceraldehyde 3-phosphate. D-Glyceraldehyde 3-phosphate <=> Glycerone phosphate (R01015, EC 5.3.1.1). Catalysed by triosephosphate isomerase (TIM): tpi1b (137781582), 137784947.
6) D-Glyceraldehyde 3-phosphate <=> 3-Phospho-D-glyceroyl phosphate. D-Glyceraldehyde 3-phosphate + Orthophosphate + NAD+ <=> 3-Phospho-D-glyceroyl phosphate + NADH + H+ (R01061, EC 1.2.1.12). Catalysed by glyceraldehyde 3-phosphate dehydrogenase (phosphorylating): gapdh (137781741), 137784390.
7) 3-Phospho-D-glyceroyl phosphate <=> 3-Phospho-D-glycerate. ATP + 3-Phospho-D-glycerate <=> ADP + 3-Phospho-D-glyceroyl phosphate (R01512, EC 2.7.2.3). Catalysed by phosphoglycerate kinase: pgk1 (137802166).
8) 3-Phospho-D-glycerate <=> 2-Phospho-D-glycerate. 2-Phospho-D-glycerate <=> 3-Phospho-D-glycerate (R01518, EC 5.4.2.11). Catalysed by 2,3-bisphosphoglycerate-dependent phosphoglycerate mutase: 137780233, pgam2 (137783673), pgam1b (137795259).
9) 2-Phospho-D-glycerate <=> Phosphoenolpyruvate. 2-Phospho-D-glycerate <=> Phosphoenolpyruvate + H2O (R00658, EC 4.2.1.11). Catalysed by enolase 1/2/3: 137781237, 137784944, eno3 (137792230), eno1b (137796353), eno1a (137800017); enolase 4: eno4 (137779992).
10) Phosphoenolpyruvate => Pyruvate. ATP + Pyruvate <=> ADP + Phosphoenolpyruvate (R00200, EC 2.7.1.40). Catalysed by pyruvate kinase: pklr (137780988), pkmb (137803970), pkma (137804092).

## Pentose phosphate pathway (Pentose phosphate cycle) (module M00004, complete in this genome)
1) beta-D-Glucose 6-phosphate => D-Glucono-1,5-lactone 6-phosphate. beta-D-Glucose 6-phosphate + NADP+ <=> D-Glucono-1,5-lactone 6-phosphate + NADPH + H+ (R02736, EC 1.1.1.363, 1.1.1.49). Catalysed by hexose-6-phosphate dehydrogenase: h6pd (137796477).
2) D-Glucono-1,5-lactone 6-phosphate => 6-Phospho-D-gluconate. D-Glucono-1,5-lactone 6-phosphate + H2O <=> 6-Phospho-D-gluconate (R02035, EC 3.1.1.31). Catalysed by 6-phosphogluconolactonase: pgls (137786806); hexose-6-phosphate dehydrogenase: h6pd.
3) 6-Phospho-D-gluconate => D-Ribulose 5-phosphate. 6-Phospho-D-gluconate + NADP+ <=> D-Ribulose 5-phosphate + CO2 + NADPH + H+ (R01528, EC 1.1.1.44). Catalysed by 6-phosphogluconate dehydrogenase: pgd (137800342). Alternatively: 6-Phospho-D-gluconate + NAD+ <=> D-Ribulose 5-phosphate + CO2 + NADH + H+ (R10221, EC 1.1.1.343). Catalysed by 6-phosphogluconate dehydrogenase: pgd.
4) D-Ribulose 5-phosphate <=> D-Xylulose 5-phosphate (R01529, EC 5.1.3.1). Catalysed by ribulose-phosphate 3-epimerase: rpe (137782877).
5) From the product of step 3: D-Ribulose 5-phosphate <=> D-Ribose 5-phosphate. D-Ribose 5-phosphate <=> D-Ribulose 5-phosphate (R01056, EC 5.3.1.6). Catalysed by ribose 5-phosphate isomerase A: rpia (137788199).
6) D-Ribose 5-phosphate + D-Xylulose 5-phosphate <=> Sedoheptulose 7-phosphate + D-Glyceraldehyde 3-phosphate. Sedoheptulose 7-phosphate + D-Glyceraldehyde 3-phosphate <=> D-Ribose 5-phosphate + D-Xylulose 5-phosphate (R01641, EC 2.2.1.1). Catalysed by transketolase: tkta (137796919), tktb (137799848), 137800356.
7) Sedoheptulose 7-phosphate + D-Glyceraldehyde 3-phosphate <=> D-Erythrose 4-phosphate + D-Fructose 6-phosphate (R08575, EC 2.2.1.2). Catalysed by transaldolase: taldo1 (137793965).
8) D-Erythrose 4-phosphate + D-Xylulose 5-phosphate <=> D-Fructose 6-phosphate + D-Glyceraldehyde 3-phosphate. D-Fructose 6-phosphate + D-Glyceraldehyde 3-phosphate <=> D-Erythrose 4-phosphate + D-Xylulose 5-phosphate (R01067, EC 2.2.1.1). Catalysed by transketolase: tkta, tktb, 137800356.
9) D-Fructose 6-phosphate <=> alpha-D-Glucose 6-phosphate. Reaction R13199 (gpib, gpia), as in step 2 of module M00001.
10) alpha-D-Glucose 6-phosphate <=> beta-D-Glucose 6-phosphate (R02739, EC 5.3.1.9). Catalysed by glucose-6-phosphate isomerase: gpib, gpia.

## Citrate cycle (TCA cycle, Krebs cycle) (module M00009, complete in this genome)
1) Acetyl-CoA + Oxaloacetate <=> Citrate. Citrate + CoA <=> Acetyl-CoA + H2O + Oxaloacetate (R00351, EC 2.3.3.1). Catalysed by citrate synthase: cs (137799990).
2) Citrate => Isocitrate. Citrate <=> cis-Aconitate + H2O (R01325, EC 4.2.1.3). Catalysed by aconitate hydratase: 137787074, aco2 (137789867), aco1 (137802073). Then: Isocitrate <=> cis-Aconitate + H2O (R01900, EC 4.2.1.3). Catalysed by aconitate hydratase: 137787074, aco2, aco1. Alternatively: Citrate <=> Isocitrate (R01324, EC 4.2.1.3). Catalysed by aconitate hydratase: 137787074, aco2, aco1.
3) Isocitrate => 2-Oxoglutarate. Isocitrate + NADP+ <=> Oxalosuccinate + NADPH + H+ (R01899, EC 1.1.1.42). Catalysed by isocitrate dehydrogenase: idh1 (137782904), 137801244, idh2 (137804158). Then: Oxalosuccinate <=> 2-Oxoglutarate + CO2 (R00268, EC 1.1.1.42). Catalysed by isocitrate dehydrogenase: idh1, 137801244, idh2. Alternatively: Isocitrate + NADP+ <=> 2-Oxoglutarate + CO2 + NADPH + H+ (R00267, EC 1.1.1.42). Catalysed by isocitrate dehydrogenase: idh1, 137801244, idh2. Alternatively: Isocitrate + NAD+ <=> 2-Oxoglutarate + CO2 + NADH + H+ (R00709, EC 1.1.1.41). Catalysed by isocitrate dehydrogenase (NAD+): 137789293, idh3b (137796704), 137800315, idh3g (137801089), idh3a (137804001).
4) 2-Oxoglutarate + Enzyme N6-(lipoyl)lysine => [Dihydrolipoyllysine-residue succinyltransferase] S-succinyldihydrolipoyllysine. 2-Oxoglutarate + Thiamin diphosphate <=> 3-Carboxy-1-hydroxypropyl-ThPP + CO2 (R00621, EC 1.2.4.2). Catalysed by 2-oxoglutarate dehydrogenase E1 component: ogdhl (137779718), ogdha (137780719), ogdhb (137783670). Then: 3-Carboxy-1-hydroxypropyl-ThPP + Enzyme N6-(lipoyl)lysine <=> [Dihydrolipoyllysine-residue succinyltransferase] S-succinyldihydrolipoyllysine + Thiamin diphosphate (R03316, EC 1.2.4.2). Catalysed by 2-oxoglutarate dehydrogenase E1 component: ogdhl, ogdha, ogdhb. Alternatively: 2-Oxoglutarate + Enzyme N6-(lipoyl)lysine <=> [Dihydrolipoyllysine-residue succinyltransferase] S-succinyldihydrolipoyllysine + CO2 (R01700, EC 1.2.4.2). Catalysed by 2-oxoglutarate dehydrogenase E1 component: ogdhl, ogdha, ogdhb.
5) [Dihydrolipoyllysine-residue succinyltransferase] S-succinyldihydrolipoyllysine => Succinyl-CoA + Enzyme N6-(dihydrolipoyl)lysine. Succinyl-CoA + Enzyme N6-(dihydrolipoyl)lysine <=> CoA + [Dihydrolipoyllysine-residue succinyltransferase] S-succinyldihydrolipoyllysine (R02570, EC 2.3.1.61). Catalysed by 2-oxoglutarate dehydrogenase E2 component (dihydrolipoamide succinyltransferase): 137785906, dlst (137787740).
6) Enzyme N6-(dihydrolipoyl)lysine => Enzyme N6-(lipoyl)lysine. Enzyme N6-(dihydrolipoyl)lysine + NAD+ <=> Enzyme N6-(lipoyl)lysine + NADH + H+ (R07618, EC 1.8.1.4). Catalysed by dihydrolipoyl dehydrogenase: dldh (137804555).
7) Succinyl-CoA <=> Succinate. GTP + Succinate + CoA <=> GDP + Orthophosphate + Succinyl-CoA (R00432, EC 6.2.1.4). Catalysed by succinyl-CoA synthetase alpha subunit: suclg1 (137793051); succinyl-CoA synthetase beta subunit: sucla2 (137782927), 137793819, suclg2 (137796299). Alternatively: ITP + Succinate + CoA <=> IDP + Orthophosphate + Succinyl-CoA (R00727, EC 6.2.1.4). Catalysed by succinyl-CoA synthetase alpha subunit: suclg1; succinyl-CoA synthetase beta subunit: sucla2, 137793819, suclg2.
8) Succinate <=> Fumarate. Quinone + Succinate <=> Hydroquinone + Fumarate (R02164, EC 1.3.5.1). Catalysed by succinate dehydrogenase (ubiquinone) flavoprotein subunit: sdha (137781512); succinate dehydrogenase (ubiquinone) iron-sulfur subunit: sdhb (137796950), 137800426; succinate dehydrogenase (ubiquinone) cytochrome b560 subunit: sdhc (137805187); succinate dehydrogenase (ubiquinone) membrane anchor subunit: 137790818.
9) Fumarate <=> (S)-Malate. (S)-Malate <=> Fumarate + H2O (R01082, EC 4.2.1.2). Catalysed by fumarate hydratase, class II: fh (137794414).
10) (S)-Malate <=> Oxaloacetate. (S)-Malate + NAD+ <=> Oxaloacetate + NADH + H+ (R00342, EC 1.1.1.37). Catalysed by malate dehydrogenase: mdh1ab (137779460), 137798726; malate dehydrogenase: mdh2 (137799529).

## Glycine cleavage system (module M00621, complete in this genome)
1) Glycine + Lipoylprotein <=> [Protein]-S8-aminomethyldihydrolipoyllysine + CO2 (R03425, EC 1.4.4.2). Catalysed by glycine cleavage system P protein (glycine dehydrogenase): gldc (137779221).
2) [Protein]-S8-aminomethyldihydrolipoyllysine + Tetrahydrofolate <=> Dihydrolipoylprotein + 5,10-Methylenetetrahydrofolate + Ammonia (R04125, EC 2.1.2.10). Catalysed by glycine cleavage system T protein (aminomethyltransferase): amt (137800612).
3) Dihydrolipoylprotein => Lipoylprotein. Dihydrolipoylprotein + NAD+ <=> Lipoylprotein + NADH + H+ (R03815, EC 1.8.1.4). Catalysed by dihydrolipoyl dehydrogenase: dldh.
4) From the substrate of step 2: Glycine + Tetrahydrofolate => Ammonia + 5,10-Methylenetetrahydrofolate. Glycine + Tetrahydrofolate + NAD+ <=> 5,10-Methylenetetrahydrofolate + Ammonia + CO2 + NADH + H+ (R01221, EC 1.4.1.27). Catalysed by glycine cleavage system P protein (glycine dehydrogenase): gldc; dihydrolipoyl dehydrogenase: dldh; glycine cleavage system T protein (aminomethyltransferase): amt; glycine cleavage system H protein: gcshb (137798975), gcsha (137804110).

## Serine biosynthesis, glycerate-3P => serine (module M00020, complete in this genome)
1) 3-Phospho-D-glycerate => 3-Phosphonooxypyruvate. 3-Phospho-D-glycerate + NAD+ <=> 3-Phosphonooxypyruvate + NADH + H+ (R01513, EC 1.1.1.95). Catalysed by D-3-phosphoglycerate dehydrogenase / 2-oxoglutarate reductase: phgdh (137783042).
2) 3-Phosphonooxypyruvate => O-Phospho-L-serine. O-Phospho-L-serine + 2-Oxoglutarate <=> 3-Phosphonooxypyruvate + L-Glutamate (R04173, EC 2.6.1.52). Catalysed by phosphoserine aminotransferase: psat1 (137799464).
3) O-Phospho-L-serine => L-Serine. O-Phospho-L-serine + H2O <=> L-Serine + Orthophosphate (R00582, EC 3.1.3.3). Catalysed by phosphoserine phosphatase: psph (137790442).

## Propanoyl-CoA metabolism, propanoyl-CoA => succinyl-CoA (module M00741, complete in this genome)
1) Propanoyl-CoA => (S)-Methylmalonyl-CoA. ATP + Propanoyl-CoA + HCO3- <=> ADP + Orthophosphate + (S)-Methylmalonyl-CoA (R01859, EC 6.4.1.3). Catalysed by propionyl-CoA carboxylase alpha subunit: pcca (137780197); propionyl-CoA carboxylase beta subunit: pccb (137787389).
2) (S)-Methylmalonyl-CoA => (R)-Methylmalonyl-CoA. (R)-Methylmalonyl-CoA <=> (S)-Methylmalonyl-CoA (R02765, EC 5.1.99.1). Catalysed by methylmalonyl-CoA/ethylmalonyl-CoA epimerase: mcee (137782901).
3) (R)-Methylmalonyl-CoA <=> Succinyl-CoA (R00833, EC 5.4.99.2). Catalysed by methylmalonyl-CoA mutase: mmut (137786001).

## Reductive pentose phosphate cycle (Calvin cycle) (module M00165, partly present)
1) CO2 + D-Ribulose 1,5-bisphosphate => 3-Phospho-D-glycerate. Reaction R00024. No gene is listed for this step.
2) 3-Phospho-D-glycerate <=> 3-Phospho-D-glyceroyl phosphate. Reaction R01512 (pgk1), as in step 7 of module M00001.
3) 3-Phospho-D-glyceroyl phosphate <=> D-Glyceraldehyde 3-phosphate. Reaction R01061 (gapdh, 137784390), as in step 6 of module M00001.
4) D-Glyceraldehyde 3-phosphate <=> Glycerone phosphate. Reaction R01015 (tpi1b, 137784947), as in step 5 of module M00001.
5) D-Glyceraldehyde 3-phosphate + Glycerone phosphate <=> D-Fructose 1,6-bisphosphate. Reaction R01068 (aldob, aldoab, aldoca, 137799043, aldocb), as in step 4 of module M00001.
6) D-Fructose 1,6-bisphosphate => D-Fructose 6-phosphate. D-Fructose 1,6-bisphosphate + H2O <=> D-Fructose 6-phosphate + Orthophosphate (R00762, EC 3.1.3.11). Catalysed by fructose-1,6-bisphosphatase I: fbp2 (137779232), 137783627, fbp1a (137805254).
7) D-Fructose 6-phosphate + D-Glyceraldehyde 3-phosphate <=> D-Erythrose 4-phosphate + D-Xylulose 5-phosphate. Reaction R01067 (tkta, tktb, 137800356), as in step 8 of module M00004.
8) D-Erythrose 4-phosphate + Glycerone phosphate => Sedoheptulose 1,7-bisphosphate. Sedoheptulose 1,7-bisphosphate <=> Glycerone phosphate + D-Erythrose 4-phosphate (R01829, EC 4.1.2.13). Catalysed by fructose-bisphosphate aldolase, class I: aldob, aldoab, aldoca, 137799043, aldocb.
9) From the product of step 7: D-Erythrose 4-phosphate + D-Fructose 6-phosphate <=> Sedoheptulose 7-phosphate + D-Glyceraldehyde 3-phosphate. Reaction R08575 (taldo1), as in step 7 of module M00004.
10) From the product of step 8: Sedoheptulose 1,7-bisphosphate => Sedoheptulose 7-phosphate. Reaction R01845. No gene is listed for this step.
11) Sedoheptulose 7-phosphate + D-Glyceraldehyde 3-phosphate <=> D-Ribose 5-phosphate + D-Xylulose 5-phosphate. Reaction R01641 (tkta, tktb, 137800356), as in step 6 of module M00004.
12) D-Ribose 5-phosphate <=> D-Ribulose 5-phosphate. Reaction R01056 (rpia), as in step 5 of module M00004.
13) From the product of step 11: D-Xylulose 5-phosphate <=> D-Ribulose 5-phosphate. Reaction R01529 (rpe), as in step 4 of module M00004.
14) D-Ribulose 5-phosphate => D-Ribulose 1,5-bisphosphate. Reaction R01523. No gene is listed for this step.

## Photorespiration (module M00532, partly present)
1) D-Ribulose 1,5-bisphosphate => 2-Phosphoglycolate + 3-Phospho-D-glycerate. Reaction R03140. No gene is listed for this step.
2) 2-Phosphoglycolate => Glycolate. 2-Phosphoglycolate + H2O <=> Glycolate + Orthophosphate (R01334, EC 3.1.3.18). Catalysed by phosphoglycolate phosphatase: pgp (137789388).
3) Glycolate + Oxygen <=> Glyoxylate + Hydrogen peroxide (R00475, EC 1.1.3.15). Catalysed by (S)-2-hydroxy-acid oxidase: hao2 (137783129), hao1 (137799063).
4) Hydrogen peroxide => Oxygen. 2 Hydrogen peroxide <=> Oxygen + 2 H2O (R00009, EC 1.11.1.6). Catalysed by catalase: cat (137803919).
5) From the product of step 3: Glyoxylate + L-Glutamate => 2-Oxoglutarate + Glycine. Glycine + 2-Oxoglutarate <=> Glyoxylate + L-Glutamate (R00372, EC 2.6.1.44). Catalysed by alanine-glyoxylate transaminase / (R)-3-amino-2-methylpropionate-pyruvate transaminase: agxt2 (137784033); alanine-glyoxylate transaminase / serine-glyoxylate transaminase / serine-pyruvate transaminase: agxtb (137781114), agxta (137795634).
Alternative to step 5: Glyoxylate => Glycine. L-Alanine + Glyoxylate <=> Pyruvate + Glycine (R00369, EC 2.6.1.44). Catalysed by alanine-glyoxylate transaminase / (R)-3-amino-2-methylpropionate-pyruvate transaminase: agxt2; alanine-glyoxylate transaminase / serine-glyoxylate transaminase / serine-pyruvate transaminase: agxtb, agxta.
6) Glycine => L-Serine. 5,10-Methylenetetrahydrofolate + Glycine + H2O <=> Tetrahydrofolate + L-Serine (R00945, EC 2.1.2.1). Catalysed by glycine hydroxymethyltransferase: shmt1 (137786377), shmt2 (137796747), 137800854.
7) L-Serine + Glyoxylate <=> Hydroxypyruvate + Glycine (R00588, EC 2.6.1.45). Catalysed by alanine-glyoxylate transaminase / serine-glyoxylate transaminase / serine-pyruvate transaminase: agxtb, agxta.
8) Hydroxypyruvate => D-Glycerate. Reaction R01388 or R01392. No gene is listed for this step.
9) D-Glycerate => 3-Phospho-D-glycerate. Reaction R01514. No gene is listed for this step.
10) From the product of step 7: Glycine => Ammonia. Reaction R01221 (gldc, dldh, amt, gcshb, gcsha), as in step 4 of module M00621.

## Malonate semialdehyde pathway, propanoyl-CoA => acetyl-CoA (module M00013, partly present)
1) Propanoyl-CoA => Propenoyl-CoA. Electron-transferring flavoprotein + Propanoyl-CoA <=> Reduced electron-transferring flavoprotein + Propenoyl-CoA (R04432, EC 1.3.8.1). Catalysed by butyryl-CoA dehydrogenase: acads (137783896). Alternatively: Propanoyl-CoA + Oxygen <=> Propenoyl-CoA + Hydrogen peroxide (R12356, EC 1.3.3.6). Catalysed by acyl-CoA oxidase: acox3 (137792149), acox1 (137795058).
2) Propenoyl-CoA => 3-Hydroxypropionyl-CoA. 3-Hydroxypropionyl-CoA <=> Propenoyl-CoA + H2O (R03045, EC 4.2.1.17). Catalysed by enoyl-CoA hydratase: echs1 (137780302).
3) 3-Hydroxypropionyl-CoA => 3-Hydroxypropanoate. 3-Hydroxypropanoate + CoA <=> 3-Hydroxypropionyl-CoA + H2O (R03158, EC 3.1.2.4). Catalysed by 3-hydroxyisobutyryl-CoA hydrolase: hibch (137783363).
4) 3-Hydroxypropanoate => 3-Oxopropanoate. Reaction R01608. No gene is listed for this step.
5) 3-Oxopropanoate => Acetyl-CoA. 3-Oxopropanoate + CoA + NAD+ <=> Acetyl-CoA + CO2 + NADH + H+ (R00705, EC 1.2.1.18, 1.2.1.27). Catalysed by malonate-semialdehyde dehydrogenase (acetylating) / methylmalonate-semialdehyde dehydrogenase: 137785379, 137787633. Alternatively: 3-Oxopropanoate + CoA + NADP+ <=> Acetyl-CoA + CO2 + NADPH + H+ (R00706, EC 1.2.1.18). Catalysed by malonate-semialdehyde dehydrogenase (acetylating) / methylmalonate-semialdehyde dehydrogenase: 137785379, 137787633.

## C4-dicarboxylic acid cycle, NAD - malic enzyme type (module M00171, partly present)
1) Phosphoenolpyruvate => Oxaloacetate. Reaction R00345. No gene is listed for this step.
2) Oxaloacetate <=> L-Aspartate. L-Aspartate + 2-Oxoglutarate <=> Oxaloacetate + L-Glutamate (R00355, EC 2.6.1.1). Catalysed by aspartate aminotransferase, cytoplasmic: got1l1 (137779073), got1 (137779678), 137798762; aspartate aminotransferase, mitochondrial: 137786615.
3) L-Aspartate <=> Oxaloacetate. Reaction R00355 (got1l1, got1, 137798762, 137786615), as in step 2 of module M00171.
4) Oxaloacetate <=> (S)-Malate. Reaction R00342 (mdh1ab, 137798726, mdh2), as in step 10 of module M00009.
5) (S)-Malate <=> Pyruvate. (S)-Malate + NAD+ <=> Pyruvate + CO2 + NADH + H+ (R00214, EC 1.1.1.38). Catalysed by malate dehydrogenase (oxaloacetate-decarboxylating): me2 (137778886).
6) Pyruvate <=> L-Alanine. L-Alanine + 2-Oxoglutarate <=> Pyruvate + L-Glutamate (R00258, EC 2.6.1.2). Catalysed by alanine transaminase: gpt (137780151), si:ch211-217a12.1 (137788564), 137793772, gpt2 (137803277), 137804884.
7) L-Alanine <=> Pyruvate. Reaction R00258 (gpt, si:ch211-217a12.1, 137793772, gpt2, 137804884), as in step 6 of module M00171.
8) Pyruvate => Phosphoenolpyruvate. Reaction R00206. No gene is listed for this step.

## Further reactions
Crotonoyl-CoA <=> (S)-3-Hydroxybutanoyl-CoA. (S)-3-Hydroxybutanoyl-CoA <=> Crotonoyl-CoA + H2O (R03026, EC 4.2.1.17). Catalysed by enoyl-CoA hydratase: echs1.
Acetoacetyl-CoA <=> Acetyl-CoA. 2 Acetyl-CoA <=> CoA + Acetoacetyl-CoA (R00238, EC 2.3.1.9). Catalysed by acetyl-CoA C-acetyltransferase: acat2 (137785706), acat1 (137803105).
(2S)-Ethylmalonyl-CoA <=> (2R)-Ethylmalonyl-CoA (R09979, EC 5.1.99.1). Catalysed by methylmalonyl-CoA/ethylmalonyl-CoA epimerase: mcee.
Pyruvate => Oxaloacetate. ATP + Pyruvate + HCO3- <=> ADP + Orthophosphate + Oxaloacetate (R00344, EC 6.4.1.1). Catalysed by pyruvate carboxylase: pcxb (137792150).
D-Glycerate => 2-Phospho-D-glycerate. D-Glycerate + ATP <=> 2-Phospho-D-glycerate + ADP (R08572, EC 2.7.1.165). Catalysed by glycerate 2-kinase: glyctk (137795946).
Acetate => Acetyl-CoA. ATP + Acetate + CoA <=> AMP + Diphosphate + Acetyl-CoA (R00235, EC 6.2.1.1). Catalysed by acetyl-CoA synthetase: acss2l (137780078), 137785467, acss2 (137799844), acss1 (137803403).
Glycerone => Glycerone phosphate. ATP + Glycerone <=> ADP + Glycerone phosphate (R01011, EC 2.7.1.29). Catalysed by triose/dihydroxyacetone kinase / FAD-AMP lyase (cyclizing): tkfc (137792371).
(S)-Malate <=> Pyruvate + CO2. (S)-Malate + NADP+ <=> Pyruvate + CO2 + NADPH + H+ (R00216, EC 1.1.1.40). Catalysed by malate dehydrogenase (oxaloacetate-decarboxylating)(NADP+): me1 (137781102), me3 (137783327).
D-Ribose 5-phosphate <=> 5-Phospho-alpha-D-ribose 1-diphosphate. ATP + D-Ribose 5-phosphate <=> AMP + 5-Phospho-alpha-D-ribose 1-diphosphate (R01049, EC 2.7.6.1). Catalysed by ribose-phosphate pyrophosphokinase: 137794025.
2-Oxoglutarate <=> L-Glutamate. L-Glutamate + NADP+ + H2O <=> 2-Oxoglutarate + Ammonia + NADPH + H+ (R00248, EC 1.4.1.3). Catalysed by glutamate dehydrogenase (NAD(P)+): glud1b (137789319), 137803393.
Pyruvate => Acetyl-CoA. Pyruvate + CoA + NAD+ <=> Acetyl-CoA + CO2 + NADH + H+ (R00209, EC 1.2.1.104). Catalysed by pyruvate dehydrogenase E1 component subunit alpha: pdha1b (137789012), pdha1a (137802848); pyruvate dehydrogenase E1 component subunit beta: pdhb (137798901); dihydrolipoyl dehydrogenase: dldh; pyruvate dehydrogenase E2 component (dihydrolipoyllysine-residue acetyltransferase): dlat (137802741).
Butanoyl-CoA => Crotonoyl-CoA. Butanoyl-CoA + FAD <=> FADH2 + Crotonoyl-CoA (R01175, EC 1.3.3.6, 1.3.8.1). Catalysed by acyl-CoA oxidase: acox3, acox1; butyryl-CoA dehydrogenase: acads.
2-Oxoglutarate => Succinyl-CoA. 2-Oxoglutarate + CoA + NAD+ <=> Succinyl-CoA + CO2 + NADH + H+ (R08549, EC 1.2.1.105). Catalysed by 2-oxoglutarate dehydrogenase E1 component: ogdhl, ogdha, ogdhb; dihydrolipoyl dehydrogenase: dldh; 2-oxoglutarate dehydrogenase E2 component (dihydrolipoamide succinyltransferase): 137785906, dlst.
alpha-D-Glucose 6-phosphate <=> beta-D-Fructose 6-phosphate (R02740, EC 5.3.1.9). Catalysed by glucose-6-phosphate isomerase: gpib, gpia.
L-Serine => Ammonia + Pyruvate. L-Serine <=> Pyruvate + Ammonia (R00220, EC 4.3.1.17, 4.3.1.19). Catalysed by threonine dehydratase: 137779830; L-serine/L-threonine ammonia-lyase: sdsl (137787508), 137805240.
Ammonia => Carbamoyl phosphate. 2 ATP + Ammonia + CO2 + H2O <=> 2 ADP + Orthophosphate + Carbamoyl phosphate (R00149, EC 6.3.4.16). Catalysed by carbamoyl-phosphate synthase (ammonia): cps1 (137782647).
D-Gluconic acid => 6-Phospho-D-gluconate. ATP + D-Gluconic acid <=> ADP + 6-Phospho-D-gluconate (R01737, EC 2.7.1.12). Catalysed by gluconokinase: 137779071.
Formaldehyde => Formate. S-Formylglutathione + H2O <=> Formate + Glutathione (R00527, EC 3.1.2.12). Catalysed by S-formylglutathione hydrolase: esd (137782963).
Formaldehyde => Formate. S-(Hydroxymethyl)glutathione + NAD+ <=> S-Formylglutathione + NADH + H+ (R06983, EC 1.1.1.284). Catalysed by S-(hydroxymethyl)glutathione dehydrogenase / alcohol dehydrogenase: 137787484, 137787534, 137787536, 137787545, 137788563, 137795929.
D-Glucono-1,5-lactone => D-Gluconic acid. D-Glucono-1,5-lactone + H2O <=> D-Gluconic acid (R01519, EC 3.1.1.17). Catalysed by gluconolactonase: rgn (137794099).

## Modules complete in this genome
Serine biosynthesis, glycerate-3P => serine (M00020)
Citrate cycle, first carbon oxidation, oxaloacetate => 2-oxoglutarate (M00010)
Citrate cycle, second carbon oxidation, 2-oxoglutarate => oxaloacetate (M00011)
Glycolysis, core module involving three-carbon compounds (M00002)
Pentose phosphate pathway (Pentose phosphate cycle) (M00004)
PRPP biosynthesis, ribose-5P => PRPP (M00005)
Pentose phosphate pathway, oxidative phase, glucose-6P => ribulose-5P (M00006)
Glycolysis (Embden-Meyerhof pathway), glucose => pyruvate (M00001)
Pentose phosphate pathway, non-oxidative phase, fructose-6P => ribose-5P (M00007)
Citrate cycle (TCA cycle, Krebs cycle) (M00009)
Propanoyl-CoA metabolism, propanoyl-CoA => succinyl-CoA (M00741)
Glycine cleavage system (M00621)
Pyruvate oxidation, pyruvate => acetyl-CoA (M00307)
